1682.258 (emmamglass/ProbioticsAndWomensHealth): Glycolysis / Gluconeogenesis
Organism: Bifidobacterium longum subsp. infantis
25 reactions and 46 genes.
The model file names no subsystems; reactions are grouped by the subsystem or pathway that their identifiers have in BiGG, VMH, KEGG or MetaCyc, so a group may be only a fragment of its pathway.
Gene identifiers with a prefix, such as blo:BL1090, appear to be sequence matches in KEGG and can belong to other species.

- Ethanol + NAD <=> Acetaldehyde + NADH + H+ in the cytosol. ALCOHOL-DEHYDROG-RXN (EC 1.1.1.1, 1.1.1.71), encoded by blo:BL1090 or bln:Blon_2241 or rha:RHA1_ro06735.
- H2O + NAD + Acetaldehyde <=> NADH + Acetate + 2 H+ in the cytosol. Aldehyde Dehydrogenase, Putative (Aldh) (EC 1.2.1.3, 1.2.1.5), encoded by bln:Blon_1961.
- ATP + CoA + Acetate => PPi + AMP + Acetyl-CoA + H+ in the cytosol. Acetyl-Coa Synthetase (EC 6.2.1.1), encoded by lok:Loa_02491.
- ALPHA-D-GLUCOSE + ATP <=> 6-O-phosphonato-alpha-D-glucopyranose + ADP + H+ in the cytosol. ATP:alpha-D-glucose 6-phosphotransferase (EC 2.7.1.1, 2.7.1.2), encoded by bln:Blon_0644 or abas:ACPOL_4896 or mtim:DIR46_18455 or bsca:BBSC_1786 or atm:ANT_08960 or bagr:BA6348_24745 or bln:Blon_0565 or jas:FJQ89_01375 or ssb:SSUBM407_0511 or cwo:Cwoe_5641 or blon:BLIJ_2472 or cthm:CFE_0535.
- Protein N-pros-phosphohistidine + ALPHA-D-GLUCOSE <=> Protein histidine + 6-O-phosphonato-alpha-D-glucopyranose in the cytosol. Protein-N(pai)-phosphohistidine:sugar N(pai)-phosphotransferase (EC 2.7.1.69), encoded by bln:Blon_2470.
- Salicin + Protein N-pros-phosphohistidine <=> Salicin-6P + Protein histidine in the cytosol. Protein-N(pai)-phosphohistidine:sugar N(pai)-phosphotransferase (EC 2.7.1.69), encoded by bln:Blon_2470.
- Ursin + Protein N-pros-phosphohistidine <=> Arbutin-6P + Protein histidine in the cytosol. Protein-N(pai)-phosphohistidine:sugar N(pai)-phosphotransferase (EC 2.7.1.69), encoded by bln:Blon_2470.
- 6-O-phosphonato-alpha-D-glucopyranose <=> 6-O-phosphonato-beta-D-fructofuranose in the cytosol. RXN-6182 (EC 5.3.1.9), encoded by sniv:SFSGTM_15350 or bln:Blon_0417 or vei:Veis_4222.
- Oxaloacetate + ITP => Phosphoenolpyruvate + IDP + CO2 in the cytosol. Itp:Oxaloacetate Carboxy-Lyase (Adding Itp; Phosphoenolpyruvate-Forming) (EC 4.1.1.32), encoded by tbz:BK011_03200.
- Oxaloacetate + GTP <=> CO2 + GDP + Phosphoenolpyruvate in the cytosol. Gtp:Oxaloacetate Carboxy-Lyase (Adding Gtp;Phosphoenolpyruvate-Forming) (EC 4.1.1.32), encoded by tbz:BK011_03200.
- 2-Phospho-D-glycerate <=> H2O + Phosphoenolpyruvate in the cytosol. 14-3-2-protein (EC 4.2.1.11), encoded by bll:BLJ_0684.
- ADP + Phosphoenolpyruvate + H+ <=> ATP + Pyruvate in the cytosol. ATP:pyruvate 2-O-phosphotransferase (EC 2.7.1.40), encoded by bln:Blon_1745.
- L-Lactate + NAD <=> NADH + Pyruvate + H+ in the cytosol. (S)-Lactate:NAD+ oxidoreductase (EC 1.1.1.27), encoded by bln:Blon_0840 or blon:BLIJ_1114.
- Pyruvate + TPP + H+ => CO2 + 2-Hydroxyethyl-ThPP in the cytosol. pyruvate dehydrogenase E1 component alpha subunit (EC 1.2.4.1, 2.2.1.6, 4.1.1.1), encoded by bln:Blon_0398 or bll:BLJ_0374.
- 3-Phosphoglycerate <=> 2-Phospho-D-glycerate in the cytosol. 2-Phospho-D-glycerate 2,3-phosphomutase (EC 5.4.2.1, 5.4.2.11, 5.4.2.12), encoded by seqi:A6J79_07920 or rer:RER_23170 or dei:C4375_07845 or jme:EEW87_016230 or bln:Blon_1009 or bcho:BcFMB_06125 or blj:BLD_1779.
- D-Glucose <=> beta-D-Glucose in the cytosol. Aldose 1-epimerase (EC 5.1.3.3), encoded by bll:BLJ_1256 or bln:Blon_0897.
- beta-D-Glucose + ATP <=> beta-D-Glucose 6-phosphate + ADP + H+ in the cytosol. Glucokinase (EC 2.7.1.1, 2.7.1.2), encoded by bln:Blon_0644 or abas:ACPOL_4896 or mtim:DIR46_18455 or bsca:BBSC_1786 or atm:ANT_08960 or bagr:BA6348_24745 or bln:Blon_0565 or jas:FJQ89_01375 or ssb:SSUBM407_0511 or cwo:Cwoe_5641 or blon:BLIJ_2472 or cthm:CFE_0535.
- D-glucose-6-phosphate <=> beta-D-Glucose 6-phosphate in the cytosol. Glucose-6-Phosphate Isomerase (EC 5.1.3.15, 5.3.1.9), encoded by sniv:SFSGTM_15350 or bln:Blon_0417 or bll:BLJ_0166 or vei:Veis_4222.
- beta-D-Glucose 6-phosphate <=> D-fructose-6-phosphate in the cytosol. Glucose-6-Phosphate Isomerase (EC 5.3.1.9), encoded by sniv:SFSGTM_15350 or bln:Blon_0417 or vei:Veis_4222.
- Dihydrolipoamide-E + NAD <=> Enzyme N6-(lipoyl)lysine + NADH + H+ in the cytosol. Enzyme N6-(Dihydrolipoyl)Lysine:Nad+ Oxidoreductase; Dihydrolipoyl Dehydrogenase (EC 1.8.1.4), encoded by bln:Blon_1891.
- Glucose-1-phosphate <=> D-glucose-6-phosphate in the cytosol. Phosphoglucomutase (EC 5.4.2.2, 5.4.2.5), encoded by stur:STURON_00823 or bll:BLJ_1703.
- ATP + 3-Phosphoglycerate <=> 1,3-Bisphospho-D-glycerate + ADP in the cytosol. 3-PGK (EC 2.7.2.3), encoded by bln:Blon_1087 or dsd:GD606_04755.
- NAD + Phosphate + Glyceraldehyde3-phosphate <=> NADH + H+ + 1,3-Bisphospho-D-glycerate in the cytosol. 3-phosphoglyceraldehyde dehydrogenase (EC 1.2.1.12, 1.2.1.59), encoded by bln:Blon_0900.
- 1,6-di-O-phosphonato-beta-D-fructofuranose <=> Glycerone-phosphate + Glyceraldehyde3-phosphate in the cytosol. 1,6-Diphosphofructose aldolase (EC 4.1.2.13), encoded by blon:BLIJ_0121.
- Glyceraldehyde3-phosphate <=> Glycerone-phosphate in the cytosol. Triosephosphate Isomerase (EC 5.3.1.1), encoded by bln:Blon_1088.

Genes: blo:BL1090, bln:Blon_2241, rha:RHA1_ro06735, bln:Blon_0644, abas:ACPOL_4896, mtim:DIR46_18455, bsca:BBSC_1786, atm:ANT_08960, bagr:BA6348_24745, bln:Blon_0565, jas:FJQ89_01375, ssb:SSUBM407_0511, cwo:Cwoe_5641, blon:BLIJ_2472, cthm:CFE_0535, tbz:BK011_03200, bln:Blon_0840, blon:BLIJ_1114, bln:Blon_2470, seqi:A6J79_07920, rer:RER_23170, dei:C4375_07845, jme:EEW87_016230, bln:Blon_1009, bcho:BcFMB_06125, blj:BLD_1779, bll:BLJ_1256, bln:Blon_0897, lok:Loa_02491, bln:Blon_0398, bll:BLJ_0374, sniv:SFSGTM_15350, bln:Blon_0417, bll:BLJ_0166, vei:Veis_4222, bll:BLJ_0684, bln:Blon_1745, bln:Blon_1891, bln:Blon_1088, stur:STURON_00823, bll:BLJ_1703, bln:Blon_1961, bln:Blon_1087, dsd:GD606_04755, blon:BLIJ_0121, bln:Blon_0900